Drug metabolism in Streptococcus pneumoniae GA02506
Subsystem of AGORA2 Streptococcus pneumoniae GA02506, a genome-scale metabolic model of Streptococcus pneumoniae GA02506, version 2.01. It holds 5 reactions and 3 genes.

1. Chloramphenicol Microbiota nitroreduction
   Chloramphenicol + H+ + NADPH ⇌ H2O + NADP+ + Nitrosochloramphenicol  (cytosol)
   Genes: 1069626.3.574.peg

2. Clonazepam Microbiota nitroreduction
   Clonazepam + 3 H+ + 3 NADPH ⇌ 7-Aminoclonazepam + 2 H2O + 3 NADP+  (cytosol)
   Genes: 1069626.3.574.peg

3. Cytidine Deaminase (Gemcitabine)
   Gemcitabine + H2O + H+ → 2,2-Difluorodeoxyuridine + Ammonium  (cytosol)
   Genes: 1069626.3.780.peg

4. B-Galactosidase (Lactulose), Extracellular
   H2O + Lactulose → D-Fructose + D-Galactose  (extracellular space)
   Genes: 1069626.3.599_8.peg

5. Nitrazepam Microbiota nitroreduction
   3 H+ + 3 NADPH + Nitrazepam, Benzalin, Neozepam ⇌ 7-Amino Nitrozepam + 2 H2O + 3 NADP+  (cytosol)
   Genes: 1069626.3.574.peg

Genes: 1069626.3.574.peg, 1069626.3.780.peg, 1069626.3.599_8.peg